Tyrosine metabolism in Propionibacterium acidifaciens
Subsystem of 556499.3 (emmamglass/ProbioticsAndWomensHealth), a genome-scale metabolic model of Propionibacterium acidifaciens. It holds 15 reactions and 5 genes.
The model file names no subsystems; reactions are grouped by the subsystem or pathway that their identifiers have in BiGG, VMH, KEGG or MetaCyc, so a group may be only a fragment of its pathway.
Gene identifiers with a prefix, such as sti:Sthe_2803, appear to be sequence matches in KEGG and can belong to other species.

1. 5-Oxopent-3-ene-1,2,5-tricarboxylate carboxy-lyase, EC 4.1.1.68
   5-Carboxy-2-oxohept-3-enedioate + H+ -> 2-Hydroxyhepta-2,4-dienedioate + CO2  (cytosol)
   Genes: sti:Sthe_2803

2. rxn02885, EC 5.3.2.M1, 5.3.3.-
   2-Oxohept-3-enedioate <-> 2-Hydroxyhepta-2,4-dienedioate  (cytosol)
   Genes: sti:Sthe_2803

3. Adrenaline Oxidase, EC 1.4.3.4
   L-Adrenaline + H2O + O2 -> H2O2 + Methanamine + 3,4-Dihydroxymandelaldehyde  (cytosol)
   Genes: pacd:EGX94_08330

4. 3,4-Dihydroxyphenylglycolaldehyde Reductase, EC 1.1.1.1
   3,4-Dihydroxymandelaldehyde + NADH + H+ <-> 3,4-Dihydroxyphenylethyleneglycol + NAD  (cytosol)
   Genes: blo:BL1090 or paus:NCTC13651_01146

5. Normetanephrine Oxidase, EC 1.4.3.4
   L-Normetanephrine + H2O + O2 -> 3-Methoxy-4-hydroxyphenylglycolaldehyde + NH3 + H2O2  (cytosol)
   Genes: pacd:EGX94_08330

6. 4-(2-Aminoethyl)-1,2-benzenediol:oxygen, EC 1.4.3.21, 1.4.3.4, 1.4.3.6
   Dopamine + H2O + O2 -> Protocatechuatealdehyde + NH3 + H2O2  (cytosol)
   Genes: pacd:EGX94_08330

7. Tyramine:oxygen oxidoreductase(deaminating)(flavin-containing), EC 1.4.3.21, 1.4.3.4, 1.4.3.6
   Tyramine + H2O + O2 -> 4-Hydroxyphenylacetaldehyde + NH3 + H2O2  (cytosol)
   Genes: pacd:EGX94_08330

8. Metanephrine Oxidase, EC 1.4.3.4
   L-Metanephrine + H2O + O2 -> H2O2 + Methanamine + 3-Methoxy-4-hydroxyphenylglycolaldehyde  (cytosol)
   Genes: pacd:EGX94_08330

9. 3-Methoxytyramine:Oxygen Oxidoreductase (Deaminating) (Copper-Containing), EC 1.4.3.4
   3-Methoxytyramine + H2O + O2 -> 3-Methoxy-4-hydroxyphenylacetaldehyde + NH3 + H2O2  (cytosol)
   Genes: pacd:EGX94_08330

10. Noradrenaline Oxidase, EC 1.4.3.4
   Arterenol + H2O + O2 -> NH3 + H2O2 + 3,4-Dihydroxymandelaldehyde  (cytosol)
   Genes: pacd:EGX94_08330

11. 3-Maleylpyruvate cis-trans-isomerase, EC 5.2.1.2, 5.2.1.4
   Maleylpyruvate <-> 3-Fumarylpyruvate  (cytosol)
   Genes: pacd:EGX94_09985

12. Homogentisate:oxygen 1,2-oxidoreductase (decyclizing), EC 1.13.11.5
   Homogentisate + O2 -> 4-Maleylacetoacetate + H+  (cytosol)

13. Maleylacetoacetate Isomerase, EC 5.2.1.2
   4-Maleylacetoacetate <-> Fumarylacetoacetate  (cytosol)

14. 4-Fumarylacetoacetate Fumarylhydrolase, EC 3.7.1.2
   Fumarylacetoacetate + H2O -> H+ + Fumarate + Acetoacetate  (cytosol)

15. 4-Hydroxyphenylpyruvate:oxygen oxidoreductase (decarboxylating), EC 1.2.3.13
   2 p-hydroxyphenylpyruvate + O2 -> 2 4-Hydroxyphenylacetate + 2 CO2  (cytosol)